One subsystem of bin_38 (msysbio/microbetag), a genome-scale metabolic model of an organism or community that the file does not name: 3 reactions.
The model file names no subsystems; reactions are grouped by the subsystem or pathway that their identifiers have in BiGG, VMH, KEGG or MetaCyc, so a group may be only a fragment of its pathway.

- NADPH + O2 + H+ + 3-Octaprenyl-4-hydroxybenzoate -> 3,4-dihydroxy-5-all-trans-octaprenylbenzoate + H2O + NADP in the cytosol. RXN-9277 (EC 1.14.13.-), no gene assigned.
- S-Adenosyl-L-methionine + 3,4-dihydroxy-5-all-trans-octaprenylbenzoate -> S-Adenosyl-homocysteine + H+ + 3-(3,7,11,15,19,23-octamethyltetracosa-2,6,10,14,18,22-hexaenyl) -4-hydroxy-5-methoxy-benzoic acid in the cytosol. 3-octaprenyl-4,5-dihydroxybenzoate methyltransferase (EC 2.1.1.114), no gene assigned.
- 3-(3,7,11,15,19,23-octamethyltetracosa-2,6,10,14,18,22-hexaenyl) -4-hydroxy-5-methoxy-benzoic acid + H+ -> CO2 + 2-Octaprenyl-6-methoxyphenol in the cytosol. RXN-9283 (EC 4.1.1.-), no gene assigned.

Subsystem: ubiquinol-8 biosynthesis (eukaryotic)